AGORA2 Campylobacter jejuni subsp jejuni 129 258: Xenobiotics metabolism
Organism: Campylobacter jejuni subsp jejuni 129 258
22 reactions and 16 genes.

1. alcophosphamide:NAD+ oxidoreductase (APOR)
   Aldophosphamide + H+ + NADH ⇌ Alcophosphamide + NAD+  (cytosol)
   Genes: CJE1_RS02455

2. 2-carboxybenzaldehyde dehydrogenase (CBZALDDH)
   H2O + NAD+ + o-Formylbenzoic acid ⇌ 2 H+ + NADH + Phthalate  (cytosol)
   Genes: WP_002856173.1 or CJE1_RS03695

3. cyclohexane-1,2-dione acylhydrolase (decyclizing) (CHDAH)
   6-Oxohexanoate + H+ ⇌ Cyclohexan-1,2-dione + H2O  (cytosol)
   Genes: WP_002858817.1

4. cis-3-Chloro-2-propene-1-ol:NAD+ oxidoreductase (CLPOR)
   cis-3-Chloro-2-propene-1-ol + NAD+ ⇌ cis-3-Chloroallyl aldehyde + H+ + NADH  (cytosol)
   Genes: CJE1_RS02455

5. 5-deoxy-5-fluorocytidine aminohydrolase (DOFCAH)
   5-Deoxy-5-fluorocytidine + H2O + H+ ⇌ 5-Deoxy-5-fluorouridine + Ammonium  (cytosol)
   Genes: CJE1_RS07135

6. formaldehyde:NAD+ oxidoreductase (mycothiol-formylating) (FALDOR)
   formaldehyde + Mycothiol + NAD+ ⇌ H+ + NADH + S-Formylmycothiol  (cytosol)
   Genes: WP_002856173.1 or CJE1_RS03695

7. ATP:5-fluorodeoxyuridine 5-phosphotransferase (FDOUPT)
   5-Fluorodeoxyuridine + ATP ⇌ 5-Fluorodeoxyuridine monophosphate + ADP  (cytosol)
   Genes: WP_002869137.1

8. 5-fluorouridine monophosphate:diphosphate phospho-alpha-D-ribosyl-transferase (FUMNPRT)
   5-Fluorouracil + H+ + 5-Phospho-alpha-D-ribose 1-diphosphate ⇌ 5-Fluorouridine monophosphate + Diphosphate  (cytosol)
   Genes: CJE1_RS04445 or WP_002851896.1

9. ATP:guanidinoethyyl-methyl-phosphate phosphotransferase (GEMPPT)
   ATP + Guanidinoethyl methyl phosphate ⇌ ADP + H+ + N-Phosphoguanidinoethyl methyl phosphate  (cytosol)
   Genes: CJE1_RS01120 or WP_002860421.1

10. Trichloroethanol:NAD+ Oxidoreductase (HMR_7038), EC 1.1.1.1
   Chloral Hydrate + H+ + NADH → Trichloroethanol + H2O + NAD+  (cytosol)
   Genes: CJE1_RS02455

11. 4-Hydroxymethylsalicylaldehyde: NAD+ Oxidoreductase (HMSALDOR)
   2-Hydroxy-4-hydroxymethyl-benzaldehyde + H2O + NAD+ ⇌ 4-Hydroxymethylsalicylate + 2 H+ + NADH  (cytosol)
   Genes: WP_002856173.1 or CJE1_RS03695

12. 1-Hydroxy-2-naphthaldehyde: NAD+ Oxidoreductase (HNALDOR)
   1-Hydroxy-2-naphthaldehyde + H2O + NAD+ ⇌ 1-Hydroxy-2-naphthoate + 2 H+ + NADH  (cytosol)
   Genes: CJE1_RS03695 or WP_002856173.1

13. 4-hydroxy-5-phenyltetrahydro-1,3-oxazin-2-one:NAD+ oxidoreductase (HPTHOOR)
   4-Hydroxy-5-phenyltetrahydro-1,3-oxazin-2-one + NAD+ ⇌ 5-Phenyl-1,3-oxazinane-2,4-dione + H+ + NADH  (cytosol)
   Genes: CJE1_RS02455

14. ATP:5-methyldeoxycytidine-5-phosphate phosphotransferase (MDOCPPT)
   ATP + Deoxy-5-methylcytidylate ⇌ 5-Methyldeoxycytidine diphosphate + ADP  (cytosol)
   Genes: WP_002858454.1

15. 3-Methylsalicylaldehyde: NAD+ Oxidoreductase (MSALDOR)
   H2O + 2-Hydroxy-3-methylbenzaldehyde + NAD+ ⇌ 3-Methylsalicylate + 2 H+ + NADH  (cytosol)
   Genes: CJE1_RS03695 or WP_002856173.1

16. 1-Naphthaldehyde: NAD+ Oxidoreductase (NPTHALDOR)
   1-Naphthaldehyde + H2O + NAD+ ⇌ alpha-Naphthoic acid + 2 H+ + NADH  (cytosol)
   Genes: CJE1_RS03695 or WP_002856173.1

17. 2-Naphthaldehyde: NAD+ Oxidoreductase (NPTHLTOR)
   2-Naphthaldehyde + H2O + NAD+ ⇌ beta-Naphthoic acid + 2 H+ + NADH  (cytosol)
   Genes: WP_002856173.1 or CJE1_RS03695

18. Pentanamide amidohydrolase (PENTAMH)
   H2O + Pentanamide ⇌ Valeric Acid + Ammonium  (cytosol)
   Genes: WP_002851496.1 or WP_002851148.1

19. 2-phenyl-1,3-propanediol monocarbamate:NAD+ oxidoreductase (PPDMCOR)
   2-Phenyl-1,3-propanediol monocarbamate + NAD+ ⇌ 3-Carbamoyl-2-phenylpropionaldehyde + H+ + NADH  (cytosol)
   Genes: CJE1_RS02455

20. trans-3-Chloro-2-propene-1-ol:NAD+ oxidoreductase (TCLPOR)
   NAD+ + trans-3-Chloro-2-propene-1-ol ⇌ H+ + NADH + trans-3-Chloroallyl aldehyde  (cytosol)
   Genes: CJE1_RS02455

21. 6-thioinosine 5-monophosphate:NAD+ oxidoreductase (TIMNPOR)
   6-Thioinosine 5-monophosphate + H2O + NAD+ ⇌ 6-Thioxanthine 5-monophosphate + H+ + NADH  (cytosol)
   Genes: WP_002856408.1

22. ATP:viomycin O-phosphotransferase (VMCNPT)
   ATP + Viomycin ⇌ ADP + H+ + O-Phosphoviomycin  (cytosol)
   Genes: CJE1_RS03260 or WP_002857432.1